Reactions with no subsystem in Shewanella pealeana ATCC 700345 (part 1 of 4)
Subsystem of Shewanella_pealeana_ATCC_700345_SEED_model (yw595/SEED), a genome-scale metabolic model of Shewanella pealeana ATCC 700345. It holds 619 reactions and 312 genes.

reaction | equation | compartment | EC | gene rule | PMID
FACOAL170(ISO) | ATP + CoA + H+ + fa11 => PPi + AMP + fa11coa | cytosol | 6.2.1.3 | (peg.1819 and peg.1821) or (peg.2109) or (peg.2364) or (peg.2871) or (peg.3356) or (peg.3635) | -
isoheptadecanoyl-1-acylglycerol-3-phosphate O-acyltransferase | fa11coa + 1-isoheptadecanoyl-sn-glycerol 3-phosphate => CoA + 1,2-diisoheptadecanoyl-sn-glycerol 3-phosphate | cytosol | 2.3.1.51 | peg.3204 | -
isoheptadecanoyl-phosphatidate cytidylyltransferase | CTP + 1,2-diisoheptadecanoyl-sn-glycerol 3-phosphate <=> PPi + CDP-1,2-diisoheptadecanoylglycerol | cytosol | 2.7.7.41 | peg.2486 | -
isoheptadecanoyl-CDPdiacylglycerol:sn-glycerol-3-phosphate 3-phosphatidyltransferase | Glycerol-3-phosphate + CDP-1,2-diisoheptadecanoylglycerol <=> CMP + Diisoheptadecanoylphosphatidylglycerophosphate | cytosol | 2.7.8.5 | peg.1678 | -
isoheptadecanoyl-Phosphatidylglycerophosphate phosphohydrolase | H2O + Diisoheptadecanoylphosphatidylglycerophosphate => Phosphate + H+ + Diisoheptadecanoylphosphatidylglycerol | cytosol | 3.1.3.27 | peg.1018 | -
isoheptadecanoyl-cardiolipin synthase | 2 Diisoheptadecanoylphosphatidylglycerol <=> Glycerol + Isoheptadecanoylcardiolipin (B. subtilis) | cytosol | - | (peg.1266) or (peg.1919) | -
isohexadecanoyl-cardiolipin synthase | 2 Diisohexadecanoylphosphatidylglycerol <=> Glycerol + Isohexadecanoylcardiolipin (B. subtilis) | cytosol | - | (peg.1266) or (peg.1919) | -
isopentadecanoyl-cardiolipin synthase | 2 Diisopentadecanoylphosphatidylglycerol <=> Glycerol + Isopentadecanoylcardiolipin (B. subtilis) | cytosol | - | (peg.1266) or (peg.1919) | -
isotetradecanoyl-cardiolipin synthase | 2 Diisotetradecanoylphosphatidylglycerol <=> Glycerol + Isotetradecanoylcardiolipin (B. subtilis) | cytosol | - | (peg.1266) or (peg.1919) | -
palmitoyl-cardiolipin synthase | 2 Phosphatidylglycerol dihexadecanoyl <=> Glycerol + Palmitoylcardiolipin (B. subtilis) | cytosol | - | (peg.1266) or (peg.1919) | -
Glycerophosphodiester phosphodiesterase (Glycerophosphoglycerol) | H2O + Glycerophosphoglycerol <=> Glycerol-3-phosphate + Glycerol | cytosol | 3.1.4.46 | peg.3065 | -
Lysophospholipase L1 (2-acylglycerophosphotidate, n-C16:1) (periplasm) | H2O + 1-hexadec-9-enoyl-sn-glycerol 3-phosphate <=> H+ + Glycerol-3-phosphate + hexadecenoate | cytosol | 3.1.1.5 | peg.83 | -
Lysophospholipase L2 (2-acylglycerophosphotidate, n-C18:1) | H2O + 2-octadec-11-enoyl-sn-glycerol 3-phosphate <=> H+ + Glycerol-3-phosphate + octadecenoate | cytosol | 3.1.1.5 | peg.83 | -
Phosphatidylglycerol synthase (n-C18:0) | Glycerol-3-phosphate + CDP-1,2-dioctadecanoylglycerol <=> CMP + Phosphatidylglycerophosphate dioctadecanoyl | cytosol | 2.7.8.5 | peg.1678 | -
phosphatidylglycerol phosphate phosphatase (n-C18:0) | H2O + Phosphatidylglycerophosphate dioctadecanoyl => Phosphate + H+ + Phosphatidylglycerol dioctadecanoyl | cytosol | 3.1.3.27 | peg.1018 | -
Phospholipase A2 (phosphatidylglycerol, n-C18:0) (periplasm) | H2O + Phosphatidylglycerol dioctadecanoyl <=> H+ + ocdca + 1-Acyl-sn-glycero-3-phosphoglycerol octadecanoyl | cytosol | 3.1.1.4 | (peg.1960) or (peg.581) | -
Octadecanoate transport via proton symport | H+ [extracellular] + ocdca [extracellular] <=> H+ [cytosol] + ocdca [cytosol] | several | - | (peg.1487) or (peg.2251) or (peg.3302) | -
Phospholipase A2 (phosphatidate, n-C18:0) (periplasm) | H2O + 1,2-dioctadecanoyl-sn-glycerol 3-phosphate <=> H+ + ocdca + 1-octadecanoyl-sn-glycerol 3-phosphate | cytosol | 3.1.1.4 | (peg.1960) or (peg.581) | -
fatty-acid--CoA ligase (octadecanoate) | ATP + CoA + H+ + ocdca => PPi + AMP + strcoa | cytosol | 6.2.1.3 | (peg.1819 and peg.1821) or (peg.2109) or (peg.2364) or (peg.2871) or (peg.3356) or (peg.3635) | -
stearoyl-1-acylglycerol-3-phosphate O-acyltransferase | strcoa + 1-octadecanoyl-sn-glycerol 3-phosphate => CoA + 1,2-dioctadecanoyl-sn-glycerol 3-phosphate | cytosol | 2.3.1.51 | peg.3204 | -
CDP-diacylglycerol synthetase (n-C18:0) | CTP + 1,2-dioctadecanoyl-sn-glycerol 3-phosphate <=> PPi + CDP-1,2-dioctadecanoylglycerol | cytosol | 2.7.7.41 | peg.2486 | -
Phosphatidylserine syntase (n-C18:0) | L-Serine + CDP-1,2-dioctadecanoylglycerol => CMP + H+ + phosphatidylserine dioctadecanoyl | cytosol | 2.7.8.8 | peg.1786 | -
Phosphatidylserine decarboxylase (n-C18:0) | 2 H+ + phosphatidylserine dioctadecanoyl <=> CO2 + phosphatidylethanolamine dioctadecanoyl | cytosol | 4.1.1.65 | peg.3062 | -
Phospholipase A1 (phosphatidylethanolamine, n-C18:0) (periplasm) | H2O + phosphatidylethanolamine dioctadecanoyl <=> H+ + ocdca + 2-Acyl-sn-glycero-3-phosphoethanolamine (n-C18:0) | cytosol | 3.1.1.32 | (peg.1960) or (peg.581) | -
Phospholipase A1 (phosphatidate, n-C18:0) (periplasm) | H2O + 1,2-dioctadecanoyl-sn-glycerol 3-phosphate <=> H+ + ocdca + 2-octadecanoyl-sn-glycerol 3-phosphate | cytosol | 3.1.1.32 | (peg.1960) or (peg.581) | -
Phospholipase A1 (phosphatidylglycerol, n-C18:0) (periplasm) | H2O + Phosphatidylglycerol dioctadecanoyl <=> H+ + ocdca + 2-Acyl-sn-glycero-3-phosphoglycerol octadecanoyl | cytosol | 3.1.1.32 | (peg.1960) or (peg.581) | -
Lysophospholipase L2 (2-acylglycerophosphotidate, n-C18:0) | H2O + 2-octadecanoyl-sn-glycerol 3-phosphate <=> H+ + Glycerol-3-phosphate + ocdca | cytosol | 3.1.1.5 | peg.83 | -
glycerol-3-phosphate acyltransferase (C14:0) | Glycerol-3-phosphate + Myristoyl-ACP => ACP + 1-tetradecanoyl-sn-glycerol 3-phosphate | cytosol | 2.3.1.15 | (peg.2155) or (peg.3458) | -
2-methylpropionyl-CoA:[acyl-carrier-protein] transferase | Isobutyryl-CoA + ACP <=> CoA + isobutyryl-ACP | cytosol | 2.3.1.0 | peg.2153 | -
2-methylpropionyl-ACP:malonyl-[acyl-carrier-protein] C-acyltransferase (decarboxylating) | H+ + Malonyl-acyl-carrierprotein- + isobutyryl-ACP => CO2 + ACP + 4-methyl-3-oxo-pentanoyl-ACP | cytosol | 2.3.1.0 | (peg.2150 and peg.2154) or (peg.2150 and peg.2366) | -
3-methylbutanoyl-CoA:[acyl-carrier-protein] transferase | Isovaleryl-CoA + ACP <=> CoA + isovaleryl-ACP | cytosol | 2.3.1.0 | peg.2153 | -
3-methylbutanoyl-ACP:malonyl-[acyl-carrier-protein] C-acyltransferase (decarboxylating) | H+ + Malonyl-acyl-carrierprotein- + isovaleryl-ACP => CO2 + ACP + 5-methyl-3-oxo-hexanoyl-ACP | cytosol | 2.3.1.0 | (peg.2150 and peg.2154) or (peg.2150 and peg.2366) | -
14-methyl-pentadecanoyl-ACP:[acyl-carrier-protein] transferase | CoA + 14-methyl-pentadecanoyl-ACP <=> fa6coa + ACP | cytosol | 2.3.1.0 | peg.2153 | -
isohexadecanoyl-1-acylglycerol-3-phosphate O-acyltransferase | fa6coa + 1-isohexadecanoyl-sn-glycerol 3-phosphate => CoA + 1,2-diisohexadecanoyl-sn-glycerol 3-phosphate | cytosol | 2.3.1.51 | peg.3204 | -
isohexadecanoyl-phosphatidate cytidylyltransferase | CTP + 1,2-diisohexadecanoyl-sn-glycerol 3-phosphate <=> PPi + CDP-1,2-diisohexadecanoylglycerol | cytosol | 2.7.7.41 | peg.2486 | -
isohexadecanoyl-CDPdiacylglycerol:sn-glycerol-3-phosphate 3-phosphatidyltransferase | Glycerol-3-phosphate + CDP-1,2-diisohexadecanoylglycerol <=> CMP + Diisohexadecanoylphosphatidylglycerophosphate | cytosol | 2.7.8.5 | peg.1678 | -
isohexadecanoyl-Phosphatidylglycerophosphate phosphohydrolase | H2O + Diisohexadecanoylphosphatidylglycerophosphate => Phosphate + H+ + Diisohexadecanoylphosphatidylglycerol | cytosol | 3.1.3.27 | peg.1018 | -
isohexadecanoyl-CDPdiacylglycerol-serine O-phosphatidyltransferase | L-Serine + CDP-1,2-diisohexadecanoylglycerol => CMP + H+ + Diisohexadecanoylphosphatidylserine | cytosol | 2.7.8.8 | peg.1786 | -
isohexadecanoyl-phosphatidylserine decarboxylase | 2 H+ + Diisohexadecanoylphosphatidylserine <=> CO2 + Diisohexadecanoylphosphatidylethanolamine | cytosol | 4.1.1.65 | peg.3062 | -
isohexadecanoyl-glycerol-3-phosphate O-acyltransferase | Glycerol-3-phosphate + fa6coa => CoA + 1-isohexadecanoyl-sn-glycerol 3-phosphate | cytosol | 2.3.1.15 | (peg.2155) or (peg.3458) | -
12-methyl-tridecanoyl-ACP:[acyl-carrier-protein] transferase | CoA + 12-methyl-tridecanoyl-ACP <=> fa1coa + ACP | cytosol | 2.3.1.0 | peg.2153 | -
isotetradecanoyl-glycerol-3-phosphate O-acyltransferase | Glycerol-3-phosphate + fa1coa => CoA + 1-isotetradecanoyl-sn-glycerol 3-phosphate | cytosol | 2.3.1.15 | (peg.2155) or (peg.3458) | -
isotetradecanoyl-1-acylglycerol-3-phosphate O-acyltransferase | fa1coa + 1-isotetradecanoyl-sn-glycerol 3-phosphate => CoA + 1,2-diisotetradecanoyl-sn-glycerol 3-phosphate | cytosol | 2.3.1.51 | peg.3204 | -
isotetradecanoyl-phosphatidate cytidylyltransferase | CTP + 1,2-diisotetradecanoyl-sn-glycerol 3-phosphate <=> PPi + CDP-1,2-diisotetradecanoylglycerol | cytosol | 2.7.7.41 | peg.2486 | -
isotetradecanoyl-CDPdiacylglycerol:sn-glycerol-3-phosphate 3-phosphatidyltransferase | Glycerol-3-phosphate + CDP-1,2-diisotetradecanoylglycerol <=> CMP + Diisotetradecanoylphosphatidylglycerophosphate | cytosol | 2.7.8.5 | peg.1678 | -
isotetradecanoyl-Phosphatidylglycerophosphate phosphohydrolase | H2O + Diisotetradecanoylphosphatidylglycerophosphate => Phosphate + H+ + Diisotetradecanoylphosphatidylglycerol | cytosol | 3.1.3.27 | peg.1018 | -
isotetradecanoyl-CDPdiacylglycerol-serine O-phosphatidyltransferase | L-Serine + CDP-1,2-diisotetradecanoylglycerol => CMP + H+ + Diisotetradecanoylphosphatidylserine | cytosol | 2.7.8.8 | peg.1786 | -
isotetradecanoyl-phosphatidylserine decarboxylase | 2 H+ + Diisotetradecanoylphosphatidylserine <=> CO2 + Diisotetradecanoylphosphatidylethanolamine | cytosol | 4.1.1.65 | peg.3062 | -
hexadecanoyl-ACP:[acyl-carrier-protein] transferase | CoA + hexadecanoyl-acp <=> Palmitoyl-CoA + ACP | cytosol | 2.3.1.2 | peg.2153 | -
palmitoyl-glycerol-3-phosphate O-acyltransferase | Glycerol-3-phosphate + Palmitoyl-CoA => CoA + 1-hexadecanoyl-sn-glycerol 3-phosphate | cytosol | 2.3.1.15 | (peg.2155) or (peg.3458) | -
Phospholipase A2 (phosphatidate, n-C16:0) (periplasm) | H2O + 1,2-dihexadecanoyl-sn-glycerol 3-phosphate <=> H+ + Palmitate + 1-hexadecanoyl-sn-glycerol 3-phosphate | cytosol | 3.1.1.4 | (peg.1960) or (peg.581) | -
Phospholipase A1 (phosphatidylglycerol, n-C16:0) (periplasm) | H2O + Phosphatidylglycerol dihexadecanoyl <=> H+ + Palmitate + 2-Acyl-sn-glycero-3-phosphoglycerol hexadecanoyl | cytosol | 3.1.1.32 | (peg.1960) or (peg.581) | -
Lysophospholipase L1 (2-acylglycerophosphoglycerol, n-C16:0) (periplasm) | H2O + 1-Acyl-sn-glycero-3-phosphoglycerol hexadecanoyl <=> H+ + Palmitate + Glycerophosphoglycerol | cytosol | 3.1.1.5 | peg.83 | -
Phospholipase A2 (phosphatidylglycerol, n-C16:0) (periplasm) | H2O + Phosphatidylglycerol dihexadecanoyl <=> H+ + Palmitate + 1-Acyl-sn-glycero-3-phosphoglycerol hexadecanoyl | cytosol | 3.1.1.4 | (peg.1960) or (peg.581) | -
Phospholipase A2 (phosphatidylethanolamine, n-C16:0) (periplasm) | H2O + phosphatidylethanolamine dihexadecanoyl <=> H+ + Palmitate + 1-Acyl-sn-glycero-3-phosphoethanolamine hexadecanoyl | cytosol | 3.1.1.4 | (peg.1960) or (peg.581) | -
Lysophospholipase L2 (2-acylglycerophosphotidate, n-C16:0) | H2O + 2-hexadecanoyl-sn-glycerol 3-phosphate <=> H+ + Glycerol-3-phosphate + Palmitate | cytosol | 3.1.1.5 | peg.83 | -
Lysophospholipase L2 (2-acylglycerophosphotidate, n-C14:0) | H2O + 2-tetradecanoyl-sn-glycerol 3-phosphate <=> H+ + Glycerol-3-phosphate + Myristic acid | cytosol | 3.1.1.5 | peg.83 | -
isopentadecanoyl-glycerol-3-phosphate O-acyltransferase | Glycerol-3-phosphate + fa3coa => CoA + 1-isopentadecanoyl-sn-glycerol 3-phosphate | cytosol | 2.3.1.15 | (peg.2155) or (peg.3458) | -
isopentadecanoyl-1-acylglycerol-3-phosphate O-acyltransferase | fa3coa + 1-isopentadecanoyl-sn-glycerol 3-phosphate => CoA + 1,2-diisopentadecanoyl-sn-glycerol 3-phosphate | cytosol | 2.3.1.51 | peg.3204 | -
isopentadecanoyl-phosphatidate cytidylyltransferase | CTP + 1,2-diisopentadecanoyl-sn-glycerol 3-phosphate <=> PPi + CDP-1,2-diisopentadecanoylglycerol | cytosol | 2.7.7.41 | peg.2486 | -
isopentadecanoyl-CDPdiacylglycerol:sn-glycerol-3-phosphate 3-phosphatidyltransferase | Glycerol-3-phosphate + CDP-1,2-diisopentadecanoylglycerol <=> CMP + Diisopentadecanoylphosphatidylglycerophosphate | cytosol | 2.7.8.5 | peg.1678 | -
isopentadecanoyl-Phosphatidylglycerophosphate phosphohydrolase | H2O + Diisopentadecanoylphosphatidylglycerophosphate => Phosphate + H+ + Diisopentadecanoylphosphatidylglycerol | cytosol | 3.1.3.27 | peg.1018 | -
isopentadecanoyl-CDPdiacylglycerol-serine O-phosphatidyltransferase | L-Serine + CDP-1,2-diisopentadecanoylglycerol => CMP + H+ + Diisopentadecanoylphosphatidylserine | cytosol | 2.7.8.8 | peg.1786 | -
isopentadecanoyl-phosphatidylserine decarboxylase | 2 H+ + Diisopentadecanoylphosphatidylserine <=> CO2 + Diisopentadecanoylphosphatidylethanolamine | cytosol | 4.1.1.65 | peg.3062 | -
glycerol-3-phosphate dehydrogenase (ubiquinone-8) | Glycerol-3-phosphate + Ubiquinone-8 => Glycerone-phosphate + Ubiquinol-8 | cytosol | 1.1.5.3, 1.1.99.5 | peg.661 | -
D-Fructose 1-phosphate D-glyceraldehyde-3-phosphate-lyase | D-fructose-1-phosphate <=> Glycerone-phosphate + D-Glyceraldehyde | cytosol | 4.1.2.13 | peg.697 | -
Glycerone phosphate phosphohydrolase (alkaline optimum) | H2O + Glycerone-phosphate => Phosphate + H+ + Glycerone | cytosol | 3.1.3.1 | (peg.1500) or (peg.526) or (peg.863) or (peg.996 and peg.997) | -
Phosphatidylglycerol synthase (n-C12:0) | Glycerol-3-phosphate + CDP-1,2-didodecanoylglycerol <=> CMP + Phosphatidylglycerophosphate didodecanoyl | cytosol | 2.7.8.5 | peg.1678 | -
phosphatidylglycerol phosphate phosphatase (n-C14:0) | H2O + Phosphatidylglycerophosphate didodecanoyl => Phosphate + H+ + Phosphatidylglycerol didodecanoyl | cytosol | 3.1.3.27 | peg.1018 | -
Phospholipase A1 (phosphatidylglycerol, n-C12:0) (periplasm) | H2O + Phosphatidylglycerol didodecanoyl <=> H+ + ddca + 2-Acyl-sn-glycero-3-phosphoglycerol dodecanoyl | cytosol | 3.1.1.32 | (peg.1960) or (peg.581) | -
Phospholipase A1 (phosphatidylethanolamine, n-C12:0) (periplasm) | H2O + phosphatidylethanolamine didodecanoyl <=> H+ + ddca + 2-Acyl-sn-glycero-3-phosphoethanolamine dodecanoyl | cytosol | 3.1.1.32 | (peg.1960) or (peg.581) | -
Lysophospholipase L1 (2-acylglycerophosphoglycerol, n-C12:0) (periplasm) | H2O + 1-Acyl-sn-glycero-3-phosphoglycerol dodecanoyl <=> H+ + ddca + Glycerophosphoglycerol | cytosol | 3.1.1.5 | peg.83 | -
Lysophospholipase L1 (2-acylglycerophosphoethanolamine, n-C12:0) (periplasm) | H2O + 1-Acyl-sn-glycero-3-phosphoethanolamine dodecanoyl <=> H+ + Glycerophosphoethanolamine + ddca | cytosol | 3.1.1.5 | peg.83 | -
Lysophospholipase L2 (2-acylglycerophosphoethanolamine, n-C16:1) | H2O + 2-Acyl-sn-glycero-3-phosphoethanolamine hexadec-9-enoyl <=> H+ + Glycerophosphoethanolamine + hexadecenoate | cytosol | 3.1.1.5 | peg.83 | -
Lysophospholipase L1 (2-acylglycerophosphoethanolamine, n-C16:1) (periplasm) | H2O + 1-Acyl-sn-glycero-3-phosphoethanolamine hexadec-9-enoyl <=> H+ + Glycerophosphoethanolamine + hexadecenoate | cytosol | 3.1.1.5 | peg.83 | -
Lysophospholipase L1 (2-acylglycerophosphoethanolamine, n-C18:1) (periplasm) | H2O + L-2-Lysophosphatidylethanolamine <=> H+ + Glycerophosphoethanolamine + octadecenoate | cytosol | 3.1.1.5 | peg.83 | -
Lysophospholipase L2 (2-acylglycerophosphoethanolamine, n-C18:1) | H2O + 2-Acyl-sn-glycero-3-phosphoethanolamine octadec-11-enoyl <=> H+ + Glycerophosphoethanolamine + octadecenoate | cytosol | 3.1.1.5 | peg.83 | -
Lysophospholipase L1 (2-acylglycerophosphoethanolamine, n-C14:1) (periplasm) | H2O + 1-Acyl-sn-glycero-3-phosphoethanolamine tetradec-7-enoyl <=> H+ + Glycerophosphoethanolamine + tetradecenoate | cytosol | 3.1.1.5 | peg.83 | -
Lysophospholipase L2 (2-acylglycerophosphoethanolamine, n-C14:1) | H2O + 2-Acyl-sn-glycero-3-phosphoethanolamine tetradec-7-enoyl <=> H+ + Glycerophosphoethanolamine + tetradecenoate | cytosol | 3.1.1.5 | peg.83 | -
Lysophospholipase L1 (2-acylglycerophosphoethanolamine, n-C16:0) (periplasm) | H2O + 1-Acyl-sn-glycero-3-phosphoethanolamine hexadecanoyl <=> H+ + Palmitate + Glycerophosphoethanolamine | cytosol | 3.1.1.5 | peg.83 | -
Lysophospholipase L2 (2-acylglycerophosphoethanolamine, n-C16:0) | H2O + 2-Acyl-sn-glycero-3-phosphoethanolamine (n-C16:0) <=> H+ + Palmitate + Glycerophosphoethanolamine | cytosol | 3.1.1.5 | peg.83 | -
Hexadecanoate transport via proton symport | H+ [extracellular] + Palmitate [extracellular] <=> H+ [cytosol] + Palmitate [cytosol] | several | - | (peg.1487) or (peg.2251) or (peg.3302) | -
Phospholipase A1 (phosphatidylethanolamine, n-C16:0) (periplasm) | H2O + phosphatidylethanolamine dihexadecanoyl <=> H+ + Palmitate + 2-Acyl-sn-glycero-3-phosphoethanolamine (n-C16:0) | cytosol | 3.1.1.32 | (peg.1960) or (peg.581) | -
Lysophospholipase L1 (2-acylglycerophosphotidate, n-C16:0) (periplasm) | H2O + 1-hexadecanoyl-sn-glycerol 3-phosphate <=> H+ + Glycerol-3-phosphate + Palmitate | cytosol | 3.1.1.5 | peg.83 | -
anteisoheptadecanoyl-glycerol-3-phosphate O-acyltransferase | Glycerol-3-phosphate + fa12coa => CoA + 1-anteisoheptadecanoyl-sn-glycerol 3-phosphate | cytosol | 2.3.1.15 | (peg.2155) or (peg.3458) | -
anteisoheptadecanoyl-1-acylglycerol-3-phosphate O-acyltransferase | fa12coa + 1-anteisoheptadecanoyl-sn-glycerol 3-phosphate => CoA + 1,2-dianteisoheptadecanoyl-sn-glycerol 3-phosphate | cytosol | 2.3.1.51 | peg.3204 | -
anteisoheptadecanoyl-phosphatidate cytidylyltransferase | CTP + 1,2-dianteisoheptadecanoyl-sn-glycerol 3-phosphate <=> PPi + CDP-1,2-dianteisoheptadecanoylglycerol | cytosol | 2.7.7.41 | peg.2486 | -
anteisoheptadecanoyl-CDPdiacylglycerol-serine O-phosphatidyltransferase | L-Serine + CDP-1,2-dianteisoheptadecanoylglycerol => CMP + H+ + Dianteisoheptadecanoylphosphatidylserine | cytosol | 2.7.8.8 | peg.1786 | -
anteisoheptadecanoyl-phosphatidylserine decarboxylase | 2 H+ + Dianteisoheptadecanoylphosphatidylserine <=> CO2 + Dianteisoheptadecanoylphosphatidylethanolamine | cytosol | 4.1.1.65 | peg.3062 | -
Biomass | 34.7965 H2O + 40.1701 ATP + 0.00556904 NAD + 0.00556904 NADP + 0.00556904 CoA + 0.00556904 FAD + 0.00556904 Pyridoxal phosphate + 0.00556904 S-Adenosyl-L-methionine + 0.256013 L-Glutamate + 0.00556904 Mn2+ + 0.595803 Glycine + 0.00556904 Zn2+ + 0.500058 L-Alanine + 0.209101 GTP + 0.333546 L-Lysine + 0.234679 L-Aspartate + 0.00556904 Sulfate + 0.288275 L-Arginine + 0.129877 CTP + 0.256013 L-Glutamine + 0.209702 L-Serine + 0.00556904 Cu2+ + 0.149341 L-Methionine + 0.140267 UTP + 0.00556904 Ca2+ + 0.0551573 L-Tryptophan + 0.180562 L-Phenylalanine + 0.134251 L-Tyrosine + 0.0889802 L-Cysteine + 0.00556904 Cl- + 0.438657 L-Leucine + 0.0130015 dATP + 0.0926226 L-Histidine + 0.215426 L-Proline + 0.234679 L-Asparagine + 0.00556904 Co2+ + 0.411598 L-Valine + 0.246647 L-Threonine + 0.00556904 Calomide + 0.00556904 K+ + 0.00556904 Riboflavin + 0.0104932 dGTP + 0.00556904 Mg_Mg + 0.00556904 Spermidine + 0.282551 L-Isoleucine + 0.0104932 dCTP + 0.0130015 TTP + 0.0290879 Bactoprenyl diphosphate + 0.00556904 Fe2+ + 0.00556904 fe3 + 0.00556904 ACP + 0.00556904 2-Demethylmenaquinone 8 + 0.0290879 core oligosaccharide lipid A + 0.00556904 Menaquinone 8 + 0.010648 phosphatidylethanolamine dioctadecanoyl + 0.010648 Phosphatidylglycerol dioctadecanoyl + 0.0290879 Peptidoglycan polymer (n subunits) + 0.010648 Diisoheptadecanoylphosphatidylethanolamine + 0.010648 Dianteisoheptadecanoylphosphatidylethanolamine + 0.010648 Diisoheptadecanoylphosphatidylglycerol + 0.010648 Dianteisoheptadecanoylphosphatidylglycerol + 0.010648 Stearoylcardiolipin (B. subtilis) + 0.010648 Isoheptadecanoylcardiolipin (B. subtilis) + 0.010648 Anteisoheptadecanoylcardiolipin (B. subtilis) + Protein biosynthesis + DNA replication + RNA transcription => 40 ADP + 39.9944 Phosphate + 0.602393 PPi + 40 H+ + 0.00556904 Dimethylbenzimidazole + 0.00556904 Cobinamide + Biomass + 0.00556904 apo-ACP + 0.0290879 Peptidoglycan polymer (n-1 subunits) | cytosol | - | UNIVERSAL | -
Peptidoglycan subunit synthesis | Undecaprenyl-diphospho-N-acetylmuramoyl--N-acetylglucosamine-L-ala-D-glu-meso-2-6-diaminopimeloyl-D-ala-D-ala + Peptidoglycan polymer (n-1 subunits) <=> Bactoprenyl diphosphate + Peptidoglycan polymer (n subunits) | cytosol | - | (peg.214) or (peg.621) | -
anteisoheptadecanoyl-CDPdiacylglycerol:sn-glycerol-3-phosphate 3-phosphatidyltransferase | Glycerol-3-phosphate + CDP-1,2-dianteisoheptadecanoylglycerol <=> CMP + Dianteisoheptadecanoylphosphatidylglycerophosphate | cytosol | 2.7.8.5 | peg.1678 | -
anteisoheptadecanoyl-Phosphatidylglycerophosphate phosphohydrolase | H2O + Dianteisoheptadecanoylphosphatidylglycerophosphate => Phosphate + H+ + Dianteisoheptadecanoylphosphatidylglycerol | cytosol | 3.1.3.27 | peg.1018 | -
anteisoheptadecanoyl-cardiolipin synthase | 2 Dianteisoheptadecanoylphosphatidylglycerol <=> Glycerol + Anteisoheptadecanoylcardiolipin (B. subtilis) | cytosol | - | (peg.1266) or (peg.1919) | -
anteisopentadecanoyl-cardiolipin synthase | 2 Dianteisopentadecanoylphosphatidylglycerol <=> Glycerol + Anteisopentadecanoylcardiolipin (B. subtilis) | cytosol | - | (peg.1266) or (peg.1919) | -
stearoyl-cardiolipin synthase | 2 Phosphatidylglycerol dioctadecanoyl <=> Glycerol + Stearoylcardiolipin (B. subtilis) | cytosol | - | (peg.1266) or (peg.1919) | -
myristoyl-cardiolipin synthase | 2 Phosphatidylglycerol ditetradecanoyl <=> Glycerol + Myristoylcardiolipin (B. subtilis) | cytosol | - | (peg.1266) or (peg.1919) | -
Lysophospholipase L1 (2-acylglycerophosphotidate, n-C12:0) (periplasm) | H2O + 1-dodecanoyl-sn-glycerol 3-phosphate <=> H+ + Glycerol-3-phosphate + ddca | cytosol | 3.1.1.5 | peg.83 | -
myristoyl-glycerol-3-phosphate O-acyltransferase | Glycerol-3-phosphate + Myristoyl-CoA => CoA + 1-tetradecanoyl-sn-glycerol 3-phosphate | cytosol | 2.3.1.15 | (peg.2155) or (peg.3458) | -
Phospholipase A2 (phosphatidate, n-C14:0) (periplasm) | H2O + 1,2-ditetradecanoyl-sn-glycerol 3-phosphate <=> H+ + Myristic acid + 1-tetradecanoyl-sn-glycerol 3-phosphate | cytosol | 3.1.1.4 | (peg.1960) or (peg.581) | -
Phospholipase A2 (phosphatidylglycerol, n-C14:0) (periplasm) | H2O + Phosphatidylglycerol ditetradecanoyl <=> H+ + Myristic acid + 1-Acyl-sn-glycero-3-phosphoglycerol tetradecanoyl | cytosol | 3.1.1.4 | (peg.1960) or (peg.581) | -
fatty-acid--CoA ligase (tetradecanoate) | ATP + CoA + H+ + Myristic acid => PPi + AMP + Myristoyl-CoA | cytosol | 6.2.1.3 | (peg.1819 and peg.1821) or (peg.2109) or (peg.2364) or (peg.2871) or (peg.3356) or (peg.3635) | -
myristoyl-1-acylglycerol-3-phosphate O-acyltransferase | Myristoyl-CoA + 1-tetradecanoyl-sn-glycerol 3-phosphate => CoA + 1,2-ditetradecanoyl-sn-glycerol 3-phosphate | cytosol | 2.3.1.51 | peg.3204 | -
CDP-diacylglycerol synthetase (n-C14:0) | CTP + 1,2-ditetradecanoyl-sn-glycerol 3-phosphate <=> PPi + CDP-1,2-ditetradecanoylglycerol | cytosol | 2.7.7.41 | peg.2486 | -
Phosphatidylserine syntase (n-C14:0) | L-Serine + CDP-1,2-ditetradecanoylglycerol => CMP + H+ + phosphatidylserine ditetradecanoyl | cytosol | 2.7.8.8 | peg.1786 | -
Phosphatidylserine decarboxylase (n-C14:0) | 2 H+ + phosphatidylserine ditetradecanoyl <=> CO2 + phosphatidylethanolamine ditetradecanoyl | cytosol | 4.1.1.65 | peg.3062 | -
Phospholipase A2 (phosphatidylethanolamine, n-C14:0) (periplasm) | H2O + phosphatidylethanolamine ditetradecanoyl <=> H+ + Myristic acid + 1-Acyl-sn-glycero-3-phosphoethanolamine tetradecanoyl | cytosol | 3.1.1.4 | (peg.1960) or (peg.581) | -
Lysophospholipase L1 (2-acylglycerophosphoglycerol, n-C14:0) (periplasm) | H2O + 1-Acyl-sn-glycero-3-phosphoglycerol tetradecanoyl <=> H+ + Glycerophosphoglycerol + Myristic acid | cytosol | 3.1.1.5 | peg.83 | -
Lysophospholipase L2 (2-acylglycerophosphoglycerol, n-C18:1) | H2O + 2-Acyl-sn-glycero-3-phosphoglycerol octadec-11-enoyl <=> H+ + Glycerophosphoglycerol + octadecenoate | cytosol | 3.1.1.5 | peg.83 | -
Lysophospholipase L1 (2-acylglycerophosphoglycerol, n-C16:1) (periplasm) | H2O + 1-Acyl-sn-glycero-3-phosphoglycerol hexadec-9-enoyl <=> H+ + Glycerophosphoglycerol + hexadecenoate | cytosol | 3.1.1.5 | peg.83 | -
Lysophospholipase L1 (2-acylglycerophosphoglycerol, n-C18:1) (periplasm) | H2O + 1-Acyl-sn-glycero-3-phosphoglycerol octadec-11-enoyl <=> H+ + Glycerophosphoglycerol + octadecenoate | cytosol | 3.1.1.5 | peg.83 | -
Lysophospholipase L2 (2-acylglycerophosphoglycerol, n-C12:0) | H2O + 2-Acyl-sn-glycero-3-phosphoglycerol dodecanoyl <=> H+ + ddca + Glycerophosphoglycerol | cytosol | 3.1.1.5 | peg.83 | -
Phospholipase A2 (phosphatidylethanolamine, n-C12:0) (periplasm) | H2O + phosphatidylethanolamine didodecanoyl <=> H+ + ddca + 1-Acyl-sn-glycero-3-phosphoethanolamine dodecanoyl | cytosol | 3.1.1.4 | (peg.1960) or (peg.581) | -
Phospholipase A1 (phosphatidate, n-C12:0) (periplasm) | H2O + 1,2-didodecanoyl-sn-glycerol 3-phosphate <=> H+ + ddca + 2-dodecanoyl-sn-glycerol 3-phosphate | cytosol | 3.1.1.32 | (peg.1960) or (peg.581) | -
Lysophospholipase L2 (2-acylglycerophosphotidate, n-C12:0) | H2O + 2-dodecanoyl-sn-glycerol 3-phosphate <=> H+ + Glycerol-3-phosphate + ddca | cytosol | 3.1.1.5 | peg.83 | -
glycerol-3-phosphate acyltransferase (C16:0) | Glycerol-3-phosphate + Palmitoyl-ACP => ACP + 1-hexadecanoyl-sn-glycerol 3-phosphate | cytosol | 2.3.1.15 | (peg.2155) or (peg.3458) | -
13-methyl-tetra-decanoyl-ACP:[acyl-carrier-protein] transferase | CoA + 13-methyl-tetra-decanoyl-ACP <=> fa3coa + ACP | cytosol | 2.3.1.0 | peg.2153 | -
12-methyl-tetra-decanoyl-ACP:[acyl-carrier-protein] transferase | CoA + 12-methyl-tetra-decanoyl-ACP <=> fa4coa + ACP | cytosol | 2.3.1.0 | peg.2153 | -
anteisopentadecanoyl-glycerol-3-phosphate O-acyltransferase | Glycerol-3-phosphate + fa4coa => CoA + 1-anteisopentadecanoyl-sn-glycerol 3-phosphate | cytosol | 2.3.1.15 | (peg.2155) or (peg.3458) | -
anteisopentadecanoyl-1-acylglycerol-3-phosphate O-acyltransferase | fa4coa + 1-anteisopentadecanoyl-sn-glycerol 3-phosphate => CoA + 1,2-dianteisopentadecanoyl-sn-glycerol 3-phosphate | cytosol | 2.3.1.51 | peg.3204 | -
anteisopentadecanoyl-phosphatidate cytidylyltransferase | CTP + 1,2-dianteisopentadecanoyl-sn-glycerol 3-phosphate <=> PPi + CDP-1,2-dianteisopentadecanoylglycerol | cytosol | 2.7.7.41 | peg.2486 | -
anteisopentadecanoyl-CDPdiacylglycerol-serine O-phosphatidyltransferase | L-Serine + CDP-1,2-dianteisopentadecanoylglycerol => CMP + H+ + Dianteisopentadecanoylphosphatidylserine | cytosol | 2.7.8.8 | peg.1786 | -
anteisopentadecanoyl-phosphatidylserine decarboxylase | 2 H+ + Dianteisopentadecanoylphosphatidylserine <=> CO2 + Dianteisopentadecanoylphosphatidylethanolamine | cytosol | 4.1.1.65 | peg.3062 | -
anteisopentadecanoyl-CDPdiacylglycerol:sn-glycerol-3-phosphate 3-phosphatidyltransferase | Glycerol-3-phosphate + CDP-1,2-dianteisopentadecanoylglycerol <=> CMP + Dianteisopentadecanoylphosphatidylglycerophosphate | cytosol | 2.7.8.5 | peg.1678 | -
anteisopentadecanoyl-Phosphatidylglycerophosphate phosphohydrolase | H2O + Dianteisopentadecanoylphosphatidylglycerophosphate => Phosphate + H+ + Dianteisopentadecanoylphosphatidylglycerol | cytosol | 3.1.3.27 | peg.1018 | -
2-methylbutanoyl-CoA:[acyl-carrier-protein] transferase | 2-Methylbutyryl-CoA + ACP <=> CoA + 2-methylbutyryl-ACP | cytosol | 2.3.1.0 | peg.2153 | -
4-methyl-3-oxo-hexanoyl-ACP:malonyl-[acyl-carrier-protein] C-acyltransferase (decarboxylating) | H+ + Malonyl-acyl-carrierprotein- + 2-methylbutyryl-ACP => CO2 + ACP + 4-methyl-3-oxo-hexanoyl-ACP | cytosol | 2.3.1.0 | (peg.2150 and peg.2154) or (peg.2150 and peg.2366) | -
tetradecanoyl-ACP:[acyl-carrier-protein] transferase | CoA + Myristoyl-ACP <=> Myristoyl-CoA + ACP | cytosol | 2.3.1.1 | peg.2153 | -
14-methyl-hexa-decanoyl-ACP:[acyl-carrier-protein] transferase | CoA + 14-methyl-hexa-decanoyl-ACP <=> fa12coa + ACP | cytosol | 2.3.1.0 | peg.2153 | -
15-methyl-hexa-decanoyl-ACP:[acyl-carrier-protein] transferase | CoA + 15-methyl-hexa-decanoyl-ACP <=> fa11coa + ACP | cytosol | 2.3.1.0 | peg.2153 | -
isoheptadecanoyl-glycerol-3-phosphate O-acyltransferase | Glycerol-3-phosphate + fa11coa => CoA + 1-isoheptadecanoyl-sn-glycerol 3-phosphate | cytosol | 2.3.1.15 | (peg.2155) or (peg.3458) | -
stearyl-ACP:[acyl-carrier-protein] transferase | CoA + Octodecanoyl-ACP <=> strcoa + ACP | cytosol | 2.3.1.3 | peg.2153 | -
stearoyl-glycerol-3-phosphate O-acyltransferase | Glycerol-3-phosphate + strcoa => CoA + 1-octadecanoyl-sn-glycerol 3-phosphate | cytosol | 2.3.1.15 | (peg.2155) or (peg.3458) | -
Lysophospholipase L1 (2-acylglycerophosphotidate, n-C18:0) (periplasm) | H2O + 1-octadecanoyl-sn-glycerol 3-phosphate <=> H+ + Glycerol-3-phosphate + ocdca | cytosol | 3.1.1.5 | peg.83 | -
Phosphatidylglycerol synthase (n-C16:0) | Glycerol-3-phosphate + CDP-1,2-dihexadecanoylglycerol <=> CMP + Phosphatidylglycerophosphate dihexadecanoyl | cytosol | 2.7.8.5 | peg.1678 | -
phosphatidylglycerol phosphate phosphatase (n-C16:0) | H2O + Phosphatidylglycerophosphate dihexadecanoyl => Phosphate + H+ + Phosphatidylglycerol dihexadecanoyl | cytosol | 3.1.3.27 | peg.1018 | -
glycerol-3-phosphate acyltransferase (C14:1) | Glycerol-3-phosphate + Tetradecenoyl-ACP => ACP + 1-tetradec-7-enoyl-sn-glycerol 3-phosphate | cytosol | 2.3.1.15 | (peg.2155) or (peg.3458) | -
Phospholipase A2 (phosphatidate, n-C14:1) (periplasm) | H2O + 1,2-ditetradec-7-enoyl-sn-glycerol 3-phosphate <=> H+ + tetradecenoate + 1-tetradec-7-enoyl-sn-glycerol 3-phosphate | cytosol | 3.1.1.4 | (peg.1960) or (peg.581) | -
Phospholipase A1 (phosphatidate, n-C14:1) (periplasm) | H2O + 1,2-ditetradec-7-enoyl-sn-glycerol 3-phosphate <=> H+ + tetradecenoate + 2-tetradec-7-enoyl-sn-glycerol 3-phosphate | cytosol | 3.1.1.32 | (peg.1960) or (peg.581) | -
Phospholipase A1 (phosphatidylethanolamine, n-C14:1) (periplasm) | H2O + phosphatidylethanolamine ditetradec-7-enoyl <=> H+ + tetradecenoate + 2-Acyl-sn-glycero-3-phosphoethanolamine tetradec-7-enoyl | cytosol | 3.1.1.32 | (peg.1960) or (peg.581) | -
Lysophospholipase L2 (2-acylglycerophosphoglycerol, n-C14:1) | H2O + 2-Acyl-sn-glycero-3-phosphoglycerol tetradec-7-enoyl <=> H+ + Glycerophosphoglycerol + tetradecenoate | cytosol | 3.1.1.5 | peg.83 | -
Lysophospholipase L2 (2-acylglycerophosphoglycerol, n-C16:1) | H2O + 2-Acyl-sn-glycero-3-phosphoglycerol hexadec-9-enoyl <=> H+ + Glycerophosphoglycerol + hexadecenoate | cytosol | 3.1.1.5 | peg.83 | -